1496.3082.PATRIC.KEGGprot.bhi (csbl/cdifficile_diet_interactions): Biotin metabolism
Organism: an organism or community that the file does not name
3 reactions and 4 genes.
The model file names no subsystems; reactions are grouped by the subsystem or pathway that their identifiers have in BiGG, VMH, KEGG or MetaCyc, so a group may be only a fragment of its pathway.
Gene identifiers with a prefix, such as hwc:Hqrw_3305, appear to be sequence matches in KEGG and can belong to other species.

1. Biotin:CoA ligase (AMP-forming), EC 6.2.1.11, 6.3.4.10, 6.3.4.11
   BIOT + ATP => Biotinyl-5-AMP + PPi  (cytosol)
   Genes: hwc:Hqrw_3305 or wci:WS105_0555 or cdf:CD630_35580

2. Biotinyl-5'-AMP:apo-[carboxylase] ligase (AMP-forming), EC 6.3.4.10, 6.3.4.11, 6.3.4.15
   Apo-[carboxylase] + Biotinyl-5-AMP <=> AMP + Holo-[carboxylase] + 2 H+  (cytosol)
   Genes: hwc:Hqrw_3305 or wci:WS105_0555 or cdf:CD630_35580

3. 7,8-Diaminononanoate:carbon-dioxide cyclo-ligase, EC 6.3.3.3
   7-8-Diaminononanoate + ATP + CO2 => Dethiobiotin + ADP + Phosphate + 3 H+  (cytosol)
   Genes: sgl:SG1466

Genes: hwc:Hqrw_3305, wci:WS105_0555, cdf:CD630_35580, sgl:SG1466